Cardiolipin Biosynthesis CL(15:0/18:3(9Z,12Z,15Z)/18:3(9Z,12Z,15Z)/22:0) (SMP0098145, PW099168)

Organism: Drosophila melanogaster
Category: Metabolite Pathway / Metabolic

Reactions and transport
1. NADH + Dihydroxyacetone phosphate + Hydrogen Ion => NAD + Glycerol 3-phosphate; enzyme: Glycerol-3-phosphate dehydrogenase [NAD(+)], cytoplasmic (Gpdh)
2. Pentadecanoyl-CoA + Glycerol 3-phosphate => Coenzyme A + LPA(15:0/0:0); enzyme: BcDNA.GH07066 (mino)
3. alpha-Linolenoyl-CoA + LPA(15:0/0:0) => Coenzyme A + PA(15:0/18:3(9Z,12Z,15Z)); enzyme: 1-acyl-sn-glycerol-3-phosphate acyltransferase (Agpat1)
4. Transport: PA(15:0/18:3(9Z,12Z,15Z)) [Mitochondrial Outer Membrane] => PA(15:0/18:3(9Z,12Z,15Z)) [Mitochondrial Inner Membrane]
5. Cytidine triphosphate + PA(15:0/18:3(9Z,12Z,15Z)) => CDP-DG(15:0/18:3(9Z,12Z,15Z)) + Pyrophosphate; enzyme: Phosphatidate cytidylyltransferase (CdsA-RA); EC 2.7.7.41
6. CDP-DG(15:0/18:3(9Z,12Z,15Z)) + Glycerol 3-phosphate => Cytidine monophosphate + PGP(15:0/18:3(9Z,12Z,15Z)); enzyme: CDP-diacylglycerol--glycerol-3-phosphate 3-phosphatidyltransferase (PL D); EC 2.7.8.5
7. Water + PGP(15:0/18:3(9Z,12Z,15Z)) => PG(15:0/18:3(9Z,12Z,15Z)) + Phosphate; enzyme: Phosphatidylglycerophosphatase and protein-tyrosine phosphatase 1 (PTPMT1)
8. CDP-DG(18:3(9Z,12Z,15Z)/22:0) + PG(15:0/18:3(9Z,12Z,15Z)) => Cytidine monophosphate + CL(15:0/18:3(9Z,12Z,15Z)/18:3(9Z,12Z,15Z)/22:0); enzyme: Probable cardiolipin synthase (CMP-forming) (CLS)

Linked pathways
Glycolysis via Dihydroxyacetone phosphate

Proteins
Phosphatidate cytidylyltransferase (CdsA-RA, B6IDT4); BcDNA.GH07066 (mino, Q9Y137); 1-acyl-sn-glycerol-3-phosphate acyltransferase (Agpat1, Q9VYJ4); Glycerol-3-phosphate dehydrogenase [NAD(+)], cytoplasmic (Gpdh, Q9VML0); CDP-diacylglycerol--glycerol-3-phosphate 3-phosphatidyltransferase (PL D, Q9VE36); Phosphatidylglycerophosphatase and protein-tyrosine phosphatase 1 (PTPMT1, Q9VCI6); Probable cardiolipin synthase (CMP-forming) (CLS, Q9VBN4)

Metabolites
CDP-DG(15:0/18:3(9Z,12Z,15Z)); CDP-DG(18:3(9Z,12Z,15Z)/22:0); CL(15:0/18:3(9Z,12Z,15Z)/18:3(9Z,12Z,15Z)/22:0); Coenzyme A; Cytidine monophosphate; Cytidine triphosphate; Dihydroxyacetone phosphate; Glycerol 3-phosphate; Hydrogen Ion; LPA(15:0/0:0); NAD; NADH; PA(15:0/18:3(9Z,12Z,15Z)); PG(15:0/18:3(9Z,12Z,15Z)); PGP(15:0/18:3(9Z,12Z,15Z)); Pentadecanoyl-CoA; Phosphate; Pyrophosphate; Water; alpha-Linolenoyl-CoA

Description
Cardiolipin (CL) is an important component of the inner mitochondrial membrane where it constitutes about 20% of the total lipid composition. It is essential for the optimal function of numerous enzymes that are involved in mitochondrial energy metabolism (Wikipedia). Cardiolipin biosynthesis occurs mainly in the mitochondria, but there also exists an alternative synthesis route for CDP-diacylglycerol that takes place in the endoplasmic reticulum. This second route may supplement this pathway. All membrane-localized enzymes are coloured dark green in the image. First, dihydroxyacetone phosphate (or glycerone phosphate) from glycolysis is used by the cytosolic enzyme glycerol-3-phosphate dehydrogenase [NAD(+)] to synthesize sn-glycerol 3-phosphate. Second, the mitochondrial outer membrane enzyme glycerol-3-phosphate acyltransferase esterifies an acyl-group to the sn-1 position of sn-glycerol 3-phosphate to form 1-acyl-sn-glycerol 3-phosphate (lysophosphatidic acid or LPA). Third, the enzyme 1-acyl-sn-glycerol-3-phosphate acyltransferase converts LPA into phosphatidic acid (PA or 1,2-diacyl-sn-glycerol 3-phosphate) by esterifying an acyl-group to the sn-2 position of the glycerol backbone. PA is then transferred to the inner mitochondrial membrane to continue cardiolipin synthesis. Fourth, magnesium-dependent phosphatidate cytidylyltransferase catalyzes the conversion of PA into CDP-diacylglycerol. Fifth, CDP-diacylglycerol--glycerol-3-phosphate 3-phosphatidyltransferase synthesizes phosphatidylglycerophosphate (PGP). Sixth, phosphatidylglycerophosphatase and protein-tyrosine phosphatase dephosphorylates PGP to form phosphatidylglycerol (PG). Last, cardiolipin synthase catalyzes the synthesis of cardiolipin by transferring a phosphatidyl group from a second CDP-diacylglycerol to PG. It requires a divalent metal cation cofactor.

References
PMID 21676256, PMID 22409430, PMID 21985965, PMID 10731132, PMID 12537568, PMID 12537572